One subsystem of Lactobacillus plantarum strain ATCC 8014 (Tjmoutinho/Lactobacillus), a genome-scale metabolic model of Lactiplantibacillus plantarum: 3 reactions and 5 genes.
The model file names no subsystems; reactions are grouped by the subsystem or pathway that their identifiers have in BiGG, VMH, KEGG or MetaCyc, so a group may be only a fragment of its pathway.

reaction | equation | compartment | EC | gene rule | PMID
ATP:D-fructose-6-phosphate 1-phosphotransferase | ATP + D-fructose-6-phosphate <=> ADP + H+ + D-fructose-1,6-bisphosphate | cytosol | 2.7.1.11 | 1590_._619_._peg_._1685 or (1590_._619_._peg_._1190 or 1590_._619_._peg_._889) | -
D-Fructose-1,6-bisphosphate 1-phosphohydrolase | H2O + D-fructose-1,6-bisphosphate => Phosphate + D-fructose-6-phosphate | cytosol | 3.1.3.11 | 1590_._619_._peg_._2185 | -
D-fructose-1,6-bisphosphate D-glyceraldehyde-3-phosphate-lyase (glycerone-phosphate-forming) | D-fructose-1,6-bisphosphate <=> Glycerone-phosphate + Glyceraldehyde3-phosphate | cytosol | 4.1.2.13 | 1590_._619_._peg_._302 | -

Subsystem: Methane metabolism